SRR9205936.asm1 (Gibbons-Lab/2021_microbiome_course_data): genome-scale metabolic model of an organism or community that the file does not name
File SRR9205936.asm1.xml.gz in the GitHub repository Gibbons-Lab/2021_microbiome_course_data.
Description: This model was built with CarveMe version 1.5.1

The model has 2596 reactions, 1589 metabolites and 733 genes. Metabolites by compartment: cytosol 1060, periplasm 265, extracellular space 264.
The model file names no subsystems; reactions are grouped by the subsystem or pathway that their identifiers have in BiGG, VMH, KEGG or MetaCyc, so a group may be only a fragment of its pathway.

Subsystems (reactions, genes):
- Exchange and demand reactions: 259, 0
- Transport, Inner Membrane: 201, 77
- Transport: 156, 81
- Alternate Carbon Metabolism: 136, 110
- Cofactor and Prosthetic Group Biosynthesis: 123, 101
- Nucleotide Salvage Pathway: 118, 59
- Glycerophospholipid metabolism: 99, 11
- PHAs Metabolism: 95, 3
- Transport, Outer Membrane Porin: 84, 7
- Fatty Acid Metabolism: 55, 11
- Amino Acid Metabolism: 52, 23
- Inorganic Ion Transport and Metabolism: 51, 45
- Nucleotide Metabolism: 46, 17
- Cell Envelope Biosynthesis: 44, 30
- Reactions with no subsystem: 44, 31
- Transport, Outer Membrane: 41, 6
- Transport, extracellular: 38, 25
- Membrane Lipid Metabolism: 38, 13
- Murein Recycling: 33, 19
- Arginine and proline metabolism: 31, 19
- Methionine Metabolism: 31, 20
- Glycolysis / Gluconeogenesis: 30, 45
- Purine and Pyrimidine Biosynthesis: 28, 29
- Oxidative Phosphorylation: 26, 37
- Valine, leucine, and isoleucine metabolism: 22, 20
- Cofactor and Prosthetic Group Metabolism: 22, 26
- Tyrosine, Tryptophan, and Phenylalanine Metabolism: 21, 27
- Pyrimidine metabolism: 20, 8
- Folate Metabolism: 18, 19
- Histidine metabolism: 18, 19
- Cysteine Metabolism: 17, 28
- Butanoate metabolism: 17, 18
- Amino acids and related molecules: 17, 11
- Pyruvate metabolism: 16, 23
- Murein Biosynthesis: 16, 10
- Transport, solvent extrusion: 16, 7
- Threonine and Lysine Metabolism: 16, 21
- Citric Acid Cycle: 15, 16
- Pentose phosphate pathway: 15, 19
- Nitrogen metabolism: 14, 11
- Glycine and Serine Metabolism: 14, 16
- Purine metabolism: 12, 7
- Xenobiotic tolerance: 11, 4
- Carbohydrates and related molecules: 10, 8
- ATP-driven transport: 10, 6
- Alanine and Aspartate Metabolism: 9, 15
- Starch and sucrose metabolism: 9, 6
- Valine, leucine and isoleucine degradation: 9, 9
- Fructose and mannose metabolism: 8, 8
- Nucleotides: 8, 7
- Iron uptake and metabolism: 8, 4
- Polyprenyl Metabolism: 8, 4
- Glutamate metabolism: 8, 17
- Metabolite Repair: 8, 2
- Central Metabolism: 7, 9
- Alternate Carbon, Levulinate Metabolism: 7, 2
- Lysine metabolism: 7, 2
- Secondary transporters: 7, 7
- Methylglyoxal Metabolism: 7, 15
- Folate biosynthesis: 7, 5
- Fatty acid activation: 7, 7
- Nucleotides and nucleic acids: 6, 3
- Transport, ABC system: 6, 6
- Carbohydrate Metabolism: 6, 3
- Lysine biosynthesis: 6, 4
- Selenoamino acid metabolism: 6, 6
- Energy Production and Conversion: 6, 5
- Transport of unknown mechanism: 6, 1
- Glycine, serine and threonine metabolism: 6, 8
- Alternate Carbon and Nitrogen source, Amines and Polyamines Metabolism: 6, 1
- Galactose metabolism: 6, 4
- Aromatic Compounds Degradation, B Ketoadipate pathway: 5, 0
- 4 hydroxyphenylacetate catabolism: 5, 1
- Propanoate metabolism: 5, 3
- Redox Metabolism: 5, 5
- Vitamins and Cofactor Biosynthesis: 5, 3
- NAD Metabolism: 5, 4
- Fatty Acid Degradation: 4, 8
- Alginate biosynthesis: 4, 2
- Heavy Metal Tolerance: 4, 2
- Membrane bioenergetics: 4, 5
- Glyoxylate and dicarboxylate metabolism: 4, 5
- Glyoxylate Metabolism: 4, 2
- Sterol Biosynthesis: 4, 1
- Fatty acid synthesis: 4, 7
- TCA cycle: 4, 9
- Xylan Metabolism: 4, 2
- Anaplerotic Reactions: 4, 4
- Pentose and glucuronate interconversions: 3, 4
- Amino acid metabolism: Valine, Leucine and Isoleucine biosynthesis: 3, 2
- Riboflavin metabolism: 3, 4
- Thiamine metabolism: 3, 2
- Lipid Metabolism: 3, 3
- Other Amino Acid Metabolism: 3, 2
- Phenylalanine, tyrosine and tryptophan biosynthesis: 3, 2
- Nicotinate and nicotinamide metabolism: 3, 2
- Aromatic Compound degradation: 3, 3
- One carbon pool by folate: 3, 4
- Pyrimidine catabolism: 3, 3
- Oxidoreduction of electron transfer metabolites: 3, 4
- Terpenoid backbone biosynthesis: 3, 3
- Stickland Reaction: 3, 2
- Mannan Metabolism: 3, 1
- Inositol phosphate metabolism: 3, 2
- Pantothenate and CoA biosynthesis: 2, 2
- Ubiquinone and other terpenoid-quinone biosynthesis: 2, 2
- Benzoate degradation: 2, 1
- Lipids: 2, 7
- aminophosphonate metabolism: 2, 3
- Phosphonate and phosphinate metabolism: 2, 2
- Coenzymes and prosthetic groups: 2, 2
- Purine metabolism (De novo): 2, 2
- Glycerolipid metabolism: 2, 6
- beta-Alanine metabolism: 2, 2
- Sulfur metabolism: 2, 2
- ROS Detoxification: 2, 2
- Photosynthesis: 2, 2
- Glucan Metabolism: 2, 3
- Nitrite metabolism: 2, 2
- Tyrosine metabolism: 2, 1
- Channel-type facilitator: 2, 3
- Respiratory chain: 2, 8
- Cell Wall/Membrane/Envelope Metabolism: 2, 2
- Biomass and maintenance functions: 2, 2
- Gluconeogenesis: 2, 1
- Inorganic polyphosphates metabolism: 2, 1
- Vitamin B6 metabolism: 2, 2
- Aminosugar metabolism: 2, 8
- 1 2 Propanediol Catabolism: 1, 0
- Alternate Carbon: 1, 1
- PHB byosynthesis: 1, 1
- Alternate Carbon, Butanediol Metabolism: 1, 1
- Amino acid metabolism: Cysteine and Methionine metabolism: 1, 1
- IMP Biosynthesis: 1, 2
- Ubiquinone Biosynthesis: 1, 1
- Alanine, aspartate and glutamate metabolism: 1, 1
- Cell Envelope Biosynthesis, Cellulose Metabolism: 1, 1
- Alternate Carbon and Nitrogen source, Nucleotide Metabolism: 1, 0
- Other function: 1, 1
- Alternate Carbon and Nitrogen source, D Amino acids Metabolism: 1, 0
- Pyrimidine Biosynthesis: 1, 1
- Methionine Salvage: 1, 0
- Energy Metabolism: 1, 2
- Methane metabolism: 1, 2
- Phosphate and sulfur: 1, 0
- Cholesterol metabolism: 1, 3
- Putative Transporters: 1, 1
- Photorespiration/Glyoxylate Degredation: 1, 1
- Calvin cycle/Pentose phosphate pathway: 1, 1
- Glutathione metabolism: 1, 2
- Hydrogen production: 1, 3
- Teichoic acid biosynthesis: 1, 1
- Sulfite metabolism: 1, 0
- Citrate cycle (TCA cycle): 1, 1
- Fatty acid elongation: 1, 6
- L-alpha-aminoadipic acid (L-AAA) biosynthesis: 1, 0
- Laminarine Metabolism: 1, 2
- Membrane Metabolism: 1, 2
- Cofactor and Prosthetic Group Biosynthesis, Terpenoid backbone biosynthesis: 1, 1
- Cofactor biosynthesis: Folate biosynthesis: 1, 2
- Other: 1, 0
- NO3 transport: 1, 0
- Aromatic Acid Breakdown: 1, 1
- Phenylalanine metabolism: 1, 0
- Aromatic Compounds Degradation, Phenylacetyl CoA Catabolom: 1, 1
- CoA Biosynthesis: 1, 1
- Translation: 1, 2
- Pyridoxine Metabolism: 1, 1
- Raffinose Metabolism: 1, 1
- Alternate Carbon source: 1, 1
- Glycogen and sucrose metabolism: 1, 1
- FUM transport: 1, 1
- Thiamin Biosynthesis: 1, 1
- Tryptophan metabolism: 1, 3

Biomass reaction Biomass reaction: 0.000223 10-Formyltetrahydrofolate + 0.513689 L-Alanine + 0.000223 S-Adenosyl-L-methionine + 0.295792 L-Arginine + 0.241055 L-Asparagine + 0.241055 L-Aspartate + 54.1248 ATP + 0.005205 Calcium + 0.005205 Chloride + 0.000576 Coenzyme A + 0.0001 Co2+ + 0.133508 CTP + 0.000709 Copper + 0.09158 L-Cysteine + 0.026166 DATP + 0.027017 DCTP + 0.027017 DGTP + 0.026166 DTTP + 0.000223 Flavin adenine dinucleotide oxidized + 0.006715 Fe2+ + 0.007808 Iron (Fe3+) + 0.26316 L-Glutamine + 0.26316 L-Glutamate + 0.612638 Glycine + 0.215096 GTP + 48.6015 H2O + 0.094738 L-Histidine + 0.290529 L-Isoleucine + 0.195193 Potassium + 0.450531 L-Leucine + 0.343161 L-Lysine + 0.153686 L-Methionine + 0.008675 Magnesium + 0.000223 5,10-Methylenetetrahydrofolate + 0.000691 Manganese + 0.0001 Menaquinol 8 + 0.001831 Nicotinamide adenine dinucleotide + 0.000447 Nicotinamide adenine dinucleotide phosphate + 0.185265 L-Phenylalanine + 0.221055 L-Proline + 0.000223 Pyridoxal 5'-phosphate + 0.000223 Riboflavin C17H20N4O6 + 0.215792 L-Serine + 0.004338 Sulfate + 0.000223 5,6,7,8-Tetrahydrofolate + 0.000223 Thiamine diphosphate + 0.253687 L-Threonine + 0.056843 L-Tryptophan + 0.137896 L-Tyrosine + 0.1 Undecaprenyl-diphospho-N-acetylmuramoyl-(N-acetylglucosamine)-L-ala-D-glu-meso-2,6-diaminopimeloyl-D-ala-D-ala + 0.144104 UTP + 0.423162 L-Valine + 0.000341 Zinc => 53.95 ADP + 53.95 H+ + 53.9457 Phosphate + 0.773903 Diphosphate